One subsystem of model_PKT_Acetone_iML1515 (anicetdji/metabolic-modelling), a genome-scale metabolic model of Escherichia coli str. K-12 substr. MG1655: 6 reactions.
The model file names no subsystems; reactions are grouped by the subsystem or pathway that their identifiers have in BiGG, VMH, KEGG or MetaCyc, so a group may be only a fragment of its pathway.

Boundary reactions, cytosol, leaves the system: P-Cresol; 5'-deoxyribose; Aminoacetaldehyde; S-Adenosyl-4-methylthio-2-oxobutanoate; (2R,4S)-2-methyl-2,3,3,4-tetrahydroxytetrahydrofuran; Oxamate.

Subsystem: Intracellular demand